Cardiolipin Biosynthesis CL(18:0/18:4(6Z,9Z,12Z,15Z)/14:0/18:4(6Z,9Z,12Z,15Z)) (SMP0212800)

Organism: Homo sapiens
Category: Metabolite Pathway / Metabolic

Summary:
Cardiolipin (CL) is an important component of the inner mitochondrial membrane where it constitutes about 20% of the total lipid composition. It is essential for the optimal function of numerous enzymes that are involved in mitochondrial energy metabolism (Wikipedia). Cardiolipin biosynthesis occurs mainly in the mitochondria, but there also exists an alternative synthesis route for CDP-diacylglycerol that takes place in the endoplasmic reticulum. This second route may supplement this pathway. All membrane-localized enzymes are coloured dark green in the image. First, dihydroxyacetone phosphate (or glycerone phosphate) from glycolysis is used by the cytosolic enzyme glycerol-3-phosphate dehydrogenase [NAD(+)] to synthesize sn-glycerol 3-phosphate. Second, the mitochondrial outer membrane enzyme glycerol-3-phosphate acyltransferase esterifies an acyl-group to the sn-1 position of sn-glycerol 3-phosphate to form 1-acyl-sn-glycerol 3-phosphate (lysophosphatidic acid or LPA). Third, the enzyme 1-acyl-sn-glycerol-3-phosphate acyltransferase converts LPA into phosphatidic acid (PA or 1,2-diacyl-sn-glycerol 3-phosphate) by esterifying an acyl-group to the sn-2 position of the glycerol backbone. PA is then transferred to the inner mitochondrial membrane to continue cardiolipin synthesis. Fourth, magnesium-dependent phosphatidate cytidylyltransferase catalyzes the conversion of PA into CDP-diacylglycerol. Fifth, CDP-diacylglycerol--glycerol-3-phosphate 3-phosphatidyltransferase synthesizes phosphatidylglycerophosphate (PGP). Sixth, phosphatidylglycerophosphatase and protein-tyrosine phosphatase dephosphorylates PGP to form phosphatidylglycerol (PG). Last, cardiolipin synthase catalyzes the synthesis of cardiolipin by transferring a phosphatidyl group from a second CDP-diacylglycerol to PG. It requires a divalent metal cation cofactor.

Proteins:
Glycerol-3-phosphate dehydrogenase [NAD(+)], cytoplasmic (GPD1, P21695); 1-Acyl-sn-glycerol-3-phosphate acyltransferase epsilon (AGPAT5, Q9NUQ2); Phosphatidate cytidylyltransferase 2 (CDS2, O95674); CDP-diacylglycerol--glycerol-3-phosphate 3-phosphatidyltransferase, mitochondrial (PGS1, Q32NB8); Phosphatidylglycerophosphatase and protein-tyrosine phosphatase 1 (PTPMT1, Q8WUK0); Cardiolipin synthase (CRLS1, Q9UJA2); Glycerol-3-phosphate acyltransferase

Genes in the diagram:
GPAM

Metabolites:
Coenzyme A; Cytidine monophosphate; Cytidine triphosphate; Dihydroxyacetone phosphate; Glycerol 3-phosphate; Heptadecanoyl-CoA; Hydrogen Ion; LysoPA(18:0/0:0); NAD; NADH; PA(18:0/18:4(6Z,9Z,12Z,15Z)); PG(16:0/16:0); Phosphate; Pyrophosphate; Stearidonoyl-CoA; Water

Reactions among these elements:
1. Dihydroxyacetone phosphate + NADH => Glycerol 3-phosphate + NAD; enzyme: Glycerol-3-phosphate dehydrogenase [NAD(+)], cytoplasmic (GPD1)
2. LysoPA(18:0/0:0) + Stearidonoyl-CoA => Coenzyme A + PA(18:0/18:4(6Z,9Z,12Z,15Z)); enzyme: 1-Acyl-sn-glycerol-3-phosphate acyltransferase epsilon

References:
PMID 16678169, PMID 21173190, PMID 22409430, PMID 16460752, PMID 24549054, PMID 7772607, PMID 14702039, PMID 17974005